# De Novo Triacylglycerol Biosynthesis TG(21:0/13:0/i-21:0) (SMP0105761, PW106802)

Organism: Rattus norvegicus
Category: Metabolic

## Description
A triglyceride (TG, triacylglycerol, TAG, or triacylglyceride) is an ester derived from glycerol and three fatty acids. Triglycerides are the main constituents of body fat in humans and other animals, as well as vegetable fat. They are also present in the blood to enable the bidirectional transference of adipose fat and blood glucose from the liver, and are a major component of human skin oils (Wikipedia). De novo biosynthesis of triglycerides is also known as the phosphatidic acid pathway, and it is mainly associated with the liver and adipose tissue. All membrane-localized enzymes are coloured dark green in the image. First, dihydroxyacetone phosphate (or glycerone phosphate) from glycolysis is used by the cytosolic enzyme glycerol-3-phosphate dehydrogenase [NAD(+)] to synthesize sn-glycerol 3-phosphate. Second, the mitochondrial outer membrane enzyme glycerol-3-phosphate acyltransferase esterifies an acyl-group to the sn-1 position of sn-glycerol 3-phosphate to form 1-acyl-sn-glycerol 3-phosphate (lysophosphatidic acid or LPA). The next three steps are localized to the endoplasmic reticulum membrane. The enzyme 1-acyl-sn-glycerol-3-phosphate acyltransferase converts LPA into phosphatidic acid (1,2-diacyl-sn-glycerol 3-phosphate) by esterifying an acyl-group to the sn-2 position of the glycerol backbone. Next, magnesium-dependent phosphatidate phosphatase catalyzes the conversion of phosphatidic acid into diacylglycerol. Last, the enzyme diacylglycerol O-acyltransferase synthesizes triacylglycerol from diacylglycerol and a fatty acyl-CoA.

## Proteins
Glycerol-3-phosphate dehydrogenase [NAD(+)] (Gpd1l, D3ZAP9); Glycerol-3-phosphate acyltransferase 2, mitochondrial (Gpat2, D3ZI76); 1-acylglycerol-3-phosphate O-acyltransferase 1; Lipin 2; Diacylglycerol O-acyltransferase 1 (Dgat1, Q9ERM3)

## Metabolites
Coenzyme A; DG(21:0/13:0/0:0); Dihydroxyacetone phosphate; Glycerol 3-phosphate; Heneicosanoyl-CoA; Hydrogen Ion; Isoheneicosanoyl-CoA; LPA(21:0/0:0); NAD; NADH; PA(21:0/13:0); Phosphate; TG(21:0/13:0/i-21:0); Tridecanoyl-CoA; Water

## Reactions and transport
1. NADH + Dihydroxyacetone phosphate + Hydrogen Ion => NAD + Glycerol 3-phosphate; enzyme: Glycerol-3-phosphate dehydrogenase [NAD(+)], cytoplasmic (Gpd1l)
2. Heneicosanoyl-CoA + Glycerol 3-phosphate => Coenzyme A + LPA(21:0/0:0); enzyme: Glycerol-3-phosphate acyltransferase 2, mitochondrial (Gpat2)
3. Transport: LPA(21:0/0:0) [Mitochondrial Outer Membrane] => LPA(21:0/0:0) [Endoplasmic Reticulum Membrane]
4. LPA(21:0/0:0) + Tridecanoyl-CoA => Coenzyme A + PA(21:0/13:0); enzyme: 1-acylglycerol-3-phosphate O-acyltransferase 1
5. Water + PA(21:0/13:0) => Phosphate + DG(21:0/13:0/0:0); enzyme: Lipin 2
6. Isoheneicosanoyl-CoA + DG(21:0/13:0/0:0) => Coenzyme A + TG(21:0/13:0/i-21:0); enzyme: Diacylglycerol O-acyltransferase (Dgat1)

## Linked pathways
Glycolysis via Dihydroxyacetone phosphate